A KEGG organism pathway
Organism: Agrilutibacter terrestris (Prokaryotes > Bacteria > other Gammaproteobacteria > Agrilutibacter)
Projected from a reference pathway through KEGG orthologs, so not all of it need apply to this organism.

Reaction sequence 1:
Step 1: Pyruvate => (S)-2-Acetolactate. (S)-2-Acetolactate + CO2 <=> 2 Pyruvate (R00226, EC 2.2.1.6). Catalysed by acetolactate synthase I/II/III large subunit: H8B22_04830; acetolactate synthase II small subunit: H8B22_04835.
Step 2: (S)-2-Acetolactate <=> 3-Hydroxy-3-methyl-2-oxobutanoic acid (R05071, EC 1.1.1.86). Catalysed by ketol-acid reductoisomerase: ilvC (H8B22_04825).
Step 3: 3-Hydroxy-3-methyl-2-oxobutanoic acid => (R)-2,3-Dihydroxy-3-methylbutanoate. (R)-2,3-Dihydroxy-3-methylbutanoate + NADP+ <=> 3-Hydroxy-3-methyl-2-oxobutanoic acid + NADPH + H+ (R04440, EC 1.1.1.86). Catalysed by ketol-acid reductoisomerase: ilvC.
- Alternative to steps 2-3: (S)-2-Acetolactate => (R)-2,3-Dihydroxy-3-methylbutanoate. (R)-2,3-Dihydroxy-3-methylbutanoate + NADP+ <=> (S)-2-Acetolactate + NADPH + H+ (R04439, EC 1.1.1.86). Catalysed by ketol-acid reductoisomerase: ilvC.
Step 4: (R)-2,3-Dihydroxy-3-methylbutanoate => 3-Methyl-2-oxobutanoic acid. (R)-2,3-Dihydroxy-3-methylbutanoate <=> 3-Methyl-2-oxobutanoic acid + H2O (R04441, EC 4.2.1.9). Catalysed by dihydroxy-acid dehydratase: H8B22_04820.
Step 5: 3-Methyl-2-oxobutanoic acid <=> L-Valine. L-Valine + 2-Oxoglutarate <=> 3-Methyl-2-oxobutanoic acid + L-Glutamate (R01214, EC 2.6.1.42). Catalysed by branched-chain amino acid aminotransferase: H8B22_04840, H8B22_09865.
Step 6: New starting compound: 2-Oxobutanoate => (S)-2-Aceto-2-hydroxybutanoate. Pyruvate + 2-Oxobutanoate <=> (S)-2-Aceto-2-hydroxybutanoate + CO2 (R08648, EC 2.2.1.6). Catalysed by acetolactate synthase I/II/III large subunit: H8B22_04830; acetolactate synthase II small subunit: H8B22_04835.
Step 7: (S)-2-Aceto-2-hydroxybutanoate <=> (R)-3-Hydroxy-3-methyl-2-oxopentanoate (R05069, EC 1.1.1.86). Catalysed by ketol-acid reductoisomerase: ilvC.
Step 8: (R)-3-Hydroxy-3-methyl-2-oxopentanoate => (R)-2,3-Dihydroxy-3-methylpentanoate. (R)-2,3-Dihydroxy-3-methylpentanoate + NADP+ <=> (R)-3-Hydroxy-3-methyl-2-oxopentanoate + NADPH + H+ (R05068, EC 1.1.1.86). Catalysed by ketol-acid reductoisomerase: ilvC.
Step 9: (R)-2,3-Dihydroxy-3-methylpentanoate => (S)-3-Methyl-2-oxopentanoic acid. (R)-2,3-Dihydroxy-3-methylpentanoate <=> (S)-3-Methyl-2-oxopentanoic acid + H2O (R05070, EC 4.2.1.9). Catalysed by dihydroxy-acid dehydratase: H8B22_04820.
Step 10: (S)-3-Methyl-2-oxopentanoic acid <=> L-Isoleucine. L-Isoleucine + 2-Oxoglutarate <=> (S)-3-Methyl-2-oxopentanoic acid + L-Glutamate (R02199, EC 2.6.1.42). Catalysed by branched-chain amino acid aminotransferase: H8B22_04840, H8B22_09865.

Reaction sequence 2:
Step 1: L-Aspartate => 4-Phospho-L-aspartate. ATP + L-Aspartate <=> ADP + 4-Phospho-L-aspartate (R00480, EC 2.7.2.4). Catalysed by bifunctional aspartokinase / homoserine dehydrogenase 1: thrA (H8B22_04870); bifunctional diaminopimelate decarboxylase / aspartate kinase: H8B22_02555.
Step 2: 4-Phospho-L-aspartate => L-Aspartate 4-semialdehyde. L-Aspartate 4-semialdehyde + Orthophosphate + NADP+ <=> 4-Phospho-L-aspartate + NADPH + H+ (R02291, EC 1.2.1.11). Catalysed by aspartate-semialdehyde dehydrogenase: H8B22_12965.
Step 3: L-Aspartate 4-semialdehyde => (2S,4S)-4-Hydroxy-2,3,4,5-tetrahydrodipicolinate. L-Aspartate 4-semialdehyde + Pyruvate <=> (2S,4S)-4-Hydroxy-2,3,4,5-tetrahydrodipicolinate + H2O (R10147, EC 4.3.3.7). Catalysed by 4-hydroxy-tetrahydrodipicolinate synthase: H8B22_12735.
Step 4: (2S,4S)-4-Hydroxy-2,3,4,5-tetrahydrodipicolinate => 2,3,4,5-Tetrahydrodipicolinate. 2,3,4,5-Tetrahydrodipicolinate + NAD+ + H2O <=> (2S,4S)-4-Hydroxy-2,3,4,5-tetrahydrodipicolinate + NADH + H+ (R04198, EC 1.17.1.8). Catalysed by 4-hydroxy-tetrahydrodipicolinate reductase: H8B22_00320. Alternatively: 2,3,4,5-Tetrahydrodipicolinate + NADP+ + H2O <=> (2S,4S)-4-Hydroxy-2,3,4,5-tetrahydrodipicolinate + NADPH + H+ (R04199, EC 1.17.1.8). Catalysed by 4-hydroxy-tetrahydrodipicolinate reductase: H8B22_00320.
Step 5: 2,3,4,5-Tetrahydrodipicolinate => N-Succinyl-2-L-amino-6-oxoheptanedioate. Succinyl-CoA + 2,3,4,5-Tetrahydrodipicolinate + H2O <=> CoA + N-Succinyl-2-L-amino-6-oxoheptanedioate (R04365, EC 2.3.1.117). Catalysed by 2,3,4,5-tetrahydropyridine-2,6-dicarboxylate N-succinyltransferase: dapD (H8B22_12330).
Step 6: N-Succinyl-2-L-amino-6-oxoheptanedioate => N-Succinyl-LL-2,6-diaminoheptanedioate. N-Succinyl-LL-2,6-diaminoheptanedioate + 2-Oxoglutarate <=> N-Succinyl-2-L-amino-6-oxoheptanedioate + L-Glutamate (R04475, EC 2.6.1.17). Catalysed by acetylornithine/N-succinyldiaminopimelate aminotransferase: H8B22_04710.
Step 7: N-Succinyl-LL-2,6-diaminoheptanedioate => LL-2,6-Diaminoheptanedioate. N-Succinyl-LL-2,6-diaminoheptanedioate + H2O <=> Succinate + LL-2,6-Diaminoheptanedioate (R02734, EC 3.5.1.18). Catalysed by succinyl-diaminopimelate desuccinylase: dapE (H8B22_12340).
Step 8: LL-2,6-Diaminoheptanedioate <=> meso-2,6-Diaminoheptanedioate (R02735, EC 5.1.1.7). Catalysed by diaminopimelate epimerase: H8B22_09045.
Step 9: meso-2,6-Diaminoheptanedioate => L-Lysine. meso-2,6-Diaminoheptanedioate <=> L-Lysine + CO2 (R00451, EC 4.1.1.20). Catalysed by bifunctional diaminopimelate decarboxylase / aspartate kinase: H8B22_02555.

Reaction sequence 3:
Step 1: 5-Phospho-alpha-D-ribose 1-diphosphate => 1-(5-Phospho-D-ribosyl)-ATP. 1-(5-Phospho-D-ribosyl)-ATP + Diphosphate <=> ATP + 5-Phospho-alpha-D-ribose 1-diphosphate (R01071, EC 2.4.2.17). Catalysed by ATP phosphoribosyltransferase: H8B22_13515.
Step 2: 1-(5-Phospho-D-ribosyl)-ATP => Phosphoribosyl-AMP. 1-(5-Phospho-D-ribosyl)-ATP + H2O <=> Phosphoribosyl-AMP + Diphosphate (R04035, EC 3.6.1.31). Catalysed by phosphoribosyl-AMP cyclohydrolase / phosphoribosyl-ATP pyrophosphohydrolase: H8B22_13550.
Step 3: Phosphoribosyl-AMP => 5-(5-Phospho-D-ribosylaminoformimino)-1-(5-phosphoribosyl)-imidazole-4-carboxamide. Phosphoribosyl-AMP + H2O <=> 5-(5-Phospho-D-ribosylaminoformimino)-1-(5-phosphoribosyl)-imidazole-4-carboxamide (R04037, EC 3.5.4.19). Catalysed by phosphoribosyl-AMP cyclohydrolase / phosphoribosyl-ATP pyrophosphohydrolase: H8B22_13550.
Step 4: 5-(5-Phospho-D-ribosylaminoformimino)-1-(5-phosphoribosyl)-imidazole-4-carboxamide <=> N-(5'-Phospho-D-1'-ribulosylformimino)-5-amino-1-(5''-phospho-D-ribosyl)-4-imidazolecarboxamide (R04640, EC 5.3.1.16). Catalysed by phosphoribosylformimino-5-aminoimidazole carboxamide ribotide isomerase: hisA (H8B22_13540).
Step 5: N-(5'-Phospho-D-1'-ribulosylformimino)-5-amino-1-(5''-phospho-D-ribosyl)-4-imidazolecarboxamide => D-erythro-1-(Imidazol-4-yl)glycerol 3-phosphate. N-(5'-Phospho-D-1'-ribulosylformimino)-5-amino-1-(5''-phospho-D-ribosyl)-4-imidazolecarboxamide + L-Glutamine <=> D-erythro-1-(Imidazol-4-yl)glycerol 3-phosphate + 1-(5'-Phosphoribosyl)-5-amino-4-imidazolecarboxamide + L-Glutamate (R04558, EC 4.3.2.10). Catalysed by imidazole glycerol-phosphate synthase subunit HisF: hisF (H8B22_13545); imidazole glycerol-phosphate synthase subunit HisH: hisH (H8B22_13535).
Step 6: D-erythro-1-(Imidazol-4-yl)glycerol 3-phosphate => 3-(Imidazol-4-yl)-2-oxopropyl phosphate. D-erythro-1-(Imidazol-4-yl)glycerol 3-phosphate <=> 3-(Imidazol-4-yl)-2-oxopropyl phosphate + H2O (R03457, EC 4.2.1.19). Catalysed by imidazoleglycerol-phosphate dehydratase / histidinol-phosphatase: hisB (H8B22_13530).
Step 7: 3-(Imidazol-4-yl)-2-oxopropyl phosphate => L-Histidinol phosphate. L-Histidinol phosphate + 2-Oxoglutarate <=> 3-(Imidazol-4-yl)-2-oxopropyl phosphate + L-Glutamate (R03243, EC 2.6.1.9). Catalysed by histidinol-phosphate aminotransferase: H8B22_13525, H8B22_14305.
Step 8: L-Histidinol phosphate => L-Histidinol. L-Histidinol phosphate + H2O <=> L-Histidinol + Orthophosphate (R03013, EC 3.1.3.15). Catalysed by imidazoleglycerol-phosphate dehydratase / histidinol-phosphatase: hisB.
Step 9: L-Histidinol => L-Histidinal. L-Histidinol + NAD+ <=> L-Histidinal + NADH + H+ (R03012, EC 1.1.1.23). Catalysed by histidinol dehydrogenase: hisD (H8B22_13520).
Step 10: L-Histidinal => L-Histidine. L-Histidinal + H2O + NAD+ <=> L-Histidine + NADH + H+ (R01163, EC 1.1.1.23). Catalysed by histidinol dehydrogenase: hisD.

Reaction sequence 4:
Step 1: L-Glutamate => N-Acetyl-L-glutamate. Acetyl-CoA + L-Glutamate <=> CoA + N-Acetyl-L-glutamate (R00259, EC 2.3.1.1). Catalysed by amino-acid N-acetyltransferase: H8B22_13985; bifunctional N-acetylglutamate synthase/kinase: H8B22_13460.
Step 2: N-Acetyl-L-glutamate => N-Acetyl-L-glutamate 5-phosphate. ATP + N-Acetyl-L-glutamate <=> ADP + N-Acetyl-L-glutamate 5-phosphate (R02649, EC 2.7.2.8). Catalysed by bifunctional N-acetylglutamate synthase/kinase: H8B22_13460.
Step 3: N-Acetyl-L-glutamate 5-phosphate => N-Acetyl-L-glutamate 5-semialdehyde. N-Acetyl-L-glutamate 5-semialdehyde + Orthophosphate + NADP+ <=> N-Acetyl-L-glutamate 5-phosphate + NADPH + H+ (R03443, EC 1.2.1.38). Catalysed by N-acetyl-gamma-glutamyl-phosphate reductase: H8B22_13470.
Step 4: N-Acetyl-L-glutamate 5-semialdehyde => N-Acetylornithine. N-Acetylornithine + 2-Oxoglutarate <=> N-Acetyl-L-glutamate 5-semialdehyde + L-Glutamate (R02283, EC 2.6.1.11). Catalysed by acetylornithine/N-succinyldiaminopimelate aminotransferase: H8B22_04710.
Step 5: N-Acetylornithine + Carbamoyl phosphate => N-Acetyl-L-citrulline. Carbamoyl phosphate + N-Acetylornithine <=> Orthophosphate + N-Acetyl-L-citrulline (R07245, EC 2.1.3.9). Catalysed by N-acetylornithine carbamoyltransferase: H8B22_13445.
Step 6: N-Acetyl-L-citrulline => L-Citrulline. N-Acetyl-L-citrulline + H2O <=> Acetate + L-Citrulline (R09107, EC 3.5.1.16). Catalysed by acetylornithine deacetylase: H8B22_13455.
Step 7: L-Citrulline + L-Aspartate => N-(L-Arginino)succinate. ATP + L-Citrulline + L-Aspartate <=> AMP + Diphosphate + N-(L-Arginino)succinate (R01954, EC 6.3.4.5). Catalysed by argininosuccinate synthase: H8B22_13450.
Step 8: N-(L-Arginino)succinate => L-Arginine + Fumarate. N-(L-Arginino)succinate <=> Fumarate + L-Arginine (R01086, EC 4.3.2.1). Catalysed by argininosuccinate lyase: argH (H8B22_13475).

Reaction sequence 5:
Step 1: Phosphoenolpyruvate + D-Erythrose 4-phosphate => 2-Dehydro-3-deoxy-D-arabino-heptonate 7-phosphate. Phosphoenolpyruvate + D-Erythrose 4-phosphate + H2O <=> 2-Dehydro-3-deoxy-D-arabino-heptonate 7-phosphate + Orthophosphate (R01826, EC 2.5.1.54). Catalysed by 3-deoxy-7-phosphoheptulonate synthase: H8B22_10560.
Step 2: 2-Dehydro-3-deoxy-D-arabino-heptonate 7-phosphate => 3-Dehydroquinate. 2-Dehydro-3-deoxy-D-arabino-heptonate 7-phosphate <=> 3-Dehydroquinate + Orthophosphate (R03083, EC 4.2.3.4). Catalysed by 3-dehydroquinate synthase: H8B22_02955.
Step 3: 3-Dehydroquinate => 3-Dehydroshikimate. 3-Dehydroquinate <=> 3-Dehydroshikimate + H2O (R03084, EC 4.2.1.10). Catalysed by 3-dehydroquinate dehydratase II: aroQ (H8B22_05030).
Step 4: 3-Dehydroshikimate => Shikimate. Shikimate + NADP+ <=> 3-Dehydroshikimate + NADPH + H+ (R02413, EC 1.1.1.25). Catalysed by shikimate dehydrogenase: aroE (H8B22_08295).
Step 5: Shikimate => Shikimate 3-phosphate. ATP + Shikimate <=> ADP + Shikimate 3-phosphate (R02412, EC 2.7.1.71). Catalysed by shikimate kinase: H8B22_02950.
Step 6: Shikimate 3-phosphate => 5-O-(1-Carboxyvinyl)-3-phosphoshikimate. Phosphoenolpyruvate + Shikimate 3-phosphate <=> Orthophosphate + 5-O-(1-Carboxyvinyl)-3-phosphoshikimate (R03460, EC 2.5.1.19). Catalysed by 3-phosphoshikimate 1-carboxyvinyltransferase: aroA (H8B22_14310).
Step 7: 5-O-(1-Carboxyvinyl)-3-phosphoshikimate => Chorismate. 5-O-(1-Carboxyvinyl)-3-phosphoshikimate <=> Chorismate + Orthophosphate (R01714, EC 4.2.3.5). Catalysed by chorismate synthase: aroC (H8B22_12960).

Reaction sequence 6:
Step 1: Chorismate => Anthranilate. Chorismate + Ammonia <=> Anthranilate + Pyruvate + H2O (R00985, EC 4.1.3.27). Catalysed by anthranilate synthase component I: H8B22_04355; anthranilate synthase component II: H8B22_04330. Alternatively: Chorismate + L-Glutamine <=> Anthranilate + Pyruvate + L-Glutamate (R00986, EC 4.1.3.27). Catalysed by anthranilate synthase component I: H8B22_04355; anthranilate synthase component II: H8B22_04330.
Step 2: Anthranilate => N-(5-Phospho-D-ribosyl)anthranilate. N-(5-Phospho-D-ribosyl)anthranilate + Diphosphate <=> Anthranilate + 5-Phospho-alpha-D-ribose 1-diphosphate (R01073, EC 2.4.2.18). Catalysed by anthranilate phosphoribosyltransferase: trpD (H8B22_04325).
Step 3: N-(5-Phospho-D-ribosyl)anthranilate <=> 1-(2-Carboxyphenylamino)-1-deoxy-D-ribulose 5-phosphate (R03509, EC 5.3.1.24). Catalysed by phosphoribosylanthranilate isomerase: H8B22_12980.
Step 4: 1-(2-Carboxyphenylamino)-1-deoxy-D-ribulose 5-phosphate => Indoleglycerol phosphate. 1-(2-Carboxyphenylamino)-1-deoxy-D-ribulose 5-phosphate <=> Indoleglycerol phosphate + CO2 + H2O (R03508, EC 4.1.1.48). Catalysed by indole-3-glycerol phosphate synthase: trpC (H8B22_04315).
Step 5: Indoleglycerol phosphate => L-Tryptophan. L-Serine + Indoleglycerol phosphate <=> L-Tryptophan + D-Glyceraldehyde 3-phosphate + H2O (R02722, EC 4.2.1.20). Catalysed by tryptophan synthase alpha chain: H8B22_12995; tryptophan synthase beta chain: trpB (H8B22_12990).

Reaction sequence 7:
Step 1: Glycerone phosphate <=> D-Glyceraldehyde 3-phosphate. D-Glyceraldehyde 3-phosphate <=> Glycerone phosphate (R01015, EC 5.3.1.1). Catalysed by triosephosphate isomerase (TIM): H8B22_13020.
Step 2: D-Glyceraldehyde 3-phosphate <=> 3-Phospho-D-glyceroyl phosphate. D-Glyceraldehyde 3-phosphate + Orthophosphate + NAD+ <=> 3-Phospho-D-glyceroyl phosphate + NADH + H+ (R01061, EC 1.2.1.12). Catalysed by glyceraldehyde 3-phosphate dehydrogenase (phosphorylating): gap (H8B22_09725).
Step 3: 3-Phospho-D-glyceroyl phosphate <=> 3-Phospho-D-glycerate. ATP + 3-Phospho-D-glycerate <=> ADP + 3-Phospho-D-glyceroyl phosphate (R01512, EC 2.7.2.3). Catalysed by phosphoglycerate kinase: H8B22_09740.
Step 4: 3-Phospho-D-glycerate <=> 2-Phospho-D-glycerate. 2-Phospho-D-glycerate <=> 3-Phospho-D-glycerate (R01518, EC 5.4.2.12). Catalysed by 2,3-bisphosphoglycerate-independent phosphoglycerate mutase: H8B22_06420.
Step 5: 2-Phospho-D-glycerate <=> Phosphoenolpyruvate. 2-Phospho-D-glycerate <=> Phosphoenolpyruvate + H2O (R00658, EC 4.2.1.11). Catalysed by enolase 1/2/3: eno (H8B22_11095).
Step 6: Phosphoenolpyruvate => Pyruvate. ATP + Pyruvate <=> ADP + Phosphoenolpyruvate (R00200, EC 2.7.1.40). Catalysed by pyruvate kinase: pyk (H8B22_09750).

Reaction sequence 8:
Step 1: L-Aspartate => 4-Phospho-L-aspartate. Reaction R00480 (thrA, H8B22_02555), as in step 1 of reaction sequence 2.
Step 2: 4-Phospho-L-aspartate => L-Aspartate 4-semialdehyde. Reaction R02291 (H8B22_12965), as in step 2 of reaction sequence 2.
Step 3: L-Aspartate 4-semialdehyde => L-Homoserine. L-Homoserine + NAD+ <=> L-Aspartate 4-semialdehyde + NADH + H+ (R01773, EC 1.1.1.3). Catalysed by homoserine dehydrogenase: H8B22_03005; bifunctional aspartokinase / homoserine dehydrogenase 1: thrA. Alternatively: L-Homoserine + NADP+ <=> L-Aspartate 4-semialdehyde + NADPH + H+ (R01775, EC 1.1.1.3). Catalysed by homoserine dehydrogenase: H8B22_03005; bifunctional aspartokinase / homoserine dehydrogenase 1: thrA.
Step 4: L-Homoserine => O-Phospho-L-homoserine. ATP + L-Homoserine <=> ADP + O-Phospho-L-homoserine (R01771, EC 2.7.1.39). Catalysed by homoserine kinase: H8B22_04875.
Step 5: O-Phospho-L-homoserine => L-Threonine. O-Phospho-L-homoserine + H2O <=> L-Threonine + Orthophosphate (R01466, EC 4.2.3.1). Catalysed by threonine synthase: thrC (H8B22_04880).

Reaction sequence 9:
Step 1: D-Fructose 6-phosphate + D-Glyceraldehyde 3-phosphate <=> D-Erythrose 4-phosphate + D-Xylulose 5-phosphate (R01067, EC 2.2.1.1). Catalysed by transketolase: tkt (H8B22_09685).
Step 2: D-Erythrose 4-phosphate + D-Fructose 6-phosphate <=> Sedoheptulose 7-phosphate + D-Glyceraldehyde 3-phosphate. Sedoheptulose 7-phosphate + D-Glyceraldehyde 3-phosphate <=> D-Erythrose 4-phosphate + D-Fructose 6-phosphate (R08575, EC 2.2.1.2). Catalysed by transaldolase: tal (H8B22_08745).
Step 3: Sedoheptulose 7-phosphate + D-Glyceraldehyde 3-phosphate <=> D-Ribose 5-phosphate + D-Xylulose 5-phosphate (R01641, EC 2.2.1.1). Catalysed by transketolase: tkt.
Step 4: D-Xylulose 5-phosphate <=> D-Ribulose 5-phosphate. D-Ribulose 5-phosphate <=> D-Xylulose 5-phosphate (R01529, EC 5.1.3.1). Catalysed by ribulose-phosphate 3-epimerase: H8B22_04360.
Step 5: D-Ribulose 5-phosphate <=> D-Ribose 5-phosphate. D-Ribose 5-phosphate <=> D-Ribulose 5-phosphate (R01056, EC 5.3.1.6). Catalysed by ribose 5-phosphate isomerase A: rpiA (H8B22_04655).

Reaction sequence 10:
Step 1: Oxaloacetate + Acetyl-CoA => Citrate. Citrate + CoA <=> Acetyl-CoA + H2O + Oxaloacetate (R00351, EC 2.3.3.1, 2.3.3.5). Catalysed by citrate synthase: H8B22_09610; 2-methylcitrate synthase: prpC (H8B22_10600).
Step 2: Citrate => Isocitrate. Citrate <=> cis-Aconitate + H2O (R01325, EC 4.2.1.3). Catalysed by aconitate hydratase: acnA (H8B22_00245); aconitate hydratase 2 / 2-methylisocitrate dehydratase: acnB (H8B22_00230). Then: Isocitrate <=> cis-Aconitate + H2O (R01900, EC 4.2.1.3). Catalysed by aconitate hydratase: acnA; aconitate hydratase 2 / 2-methylisocitrate dehydratase: acnB. Alternatively: Citrate <=> Isocitrate (R01324, EC 4.2.1.3). Catalysed by aconitate hydratase: acnA; aconitate hydratase 2 / 2-methylisocitrate dehydratase: acnB.
Step 3: Isocitrate => 2-Oxoglutarate. Isocitrate + NADP+ <=> Oxalosuccinate + NADPH + H+ (R01899, EC 1.1.1.42). Catalysed by isocitrate dehydrogenase: H8B22_07060. Then: Oxalosuccinate <=> 2-Oxoglutarate + CO2 (R00268, EC 1.1.1.42). Catalysed by isocitrate dehydrogenase: H8B22_07060. Alternatively: Isocitrate + NADP+ <=> 2-Oxoglutarate + CO2 + NADPH + H+ (R00267, EC 1.1.1.42). Catalysed by isocitrate dehydrogenase: H8B22_07060. Alternatively: Isocitrate + NAD+ <=> 2-Oxoglutarate + CO2 + NADH + H+ (R00709, EC 1.1.1.41). Catalysed by isocitrate dehydrogenase (NAD+): H8B22_02120.

Reaction sequence 11:
Step 1: L-Glutamate => L-Glutamyl 5-phosphate. ATP + L-Glutamate <=> ADP + L-Glutamyl 5-phosphate (R00239, EC 2.7.2.11). Catalysed by glutamate 5-kinase: proB (H8B22_13480).
Step 2: L-Glutamyl 5-phosphate => L-Glutamate 5-semialdehyde. L-Glutamate 5-semialdehyde + Orthophosphate + NADP+ <=> L-Glutamyl 5-phosphate + NADPH + H+ (R03313, EC 1.2.1.41). Catalysed by glutamate-5-semialdehyde dehydrogenase: H8B22_13485.
Step 3: L-Glutamate 5-semialdehyde => (S)-1-Pyrroline-5-carboxylate. L-Glutamate 5-semialdehyde <=> (S)-1-Pyrroline-5-carboxylate + H2O (R03314). Non-enzymatic.
Step 4: (S)-1-Pyrroline-5-carboxylate => L-Proline. L-Proline + NADP+ <=> (S)-1-Pyrroline-5-carboxylate + NADPH + H+ (R01251, EC 1.5.1.2). Catalysed by pyrroline-5-carboxylate reductase: H8B22_02925.

Reaction sequence 12:
Step 1: L-Serine + L-Homocysteine => L-Cystathionine. L-Serine + L-Homocysteine <=> L-Cystathionine + H2O (R01290, EC 4.2.1.22). Catalysed by cystathionine beta-synthase: H8B22_04235.
Step 2: L-Cystathionine => L-Cysteine. L-Cystathionine + H2O <=> L-Cysteine + Ammonia + 2-Oxobutanoate (R01001, EC 4.4.1.1). Catalysed by cystathionine gamma-lyase: H8B22_04220.

Reaction sequence 13 (genes listed for only part of it):
Step 1: L-Aspartate => 4-Phospho-L-aspartate. Reaction R00480 (thrA, H8B22_02555), as in step 1 of reaction sequence 2.
Step 2: 4-Phospho-L-aspartate => L-Aspartate 4-semialdehyde. Reaction R02291 (H8B22_12965), as in step 2 of reaction sequence 2.
Step 3: L-Aspartate 4-semialdehyde => L-Homoserine. Reaction R01773 (H8B22_03005, thrA), as in step 3 of reaction sequence 8. Alternatively: Reaction R01775 (H8B22_03005, thrA), as in step 3 of reaction sequence 8.
Step 4: L-Homoserine => O-Succinyl-L-homoserine. Succinyl-CoA + L-Homoserine <=> CoA + O-Succinyl-L-homoserine (R01777, EC 2.3.1.46). Catalysed by homoserine O-acetyltransferase/O-succinyltransferase: H8B22_01120, H8B22_03015.
Step 5: O-Succinyl-L-homoserine => L-Cystathionine. O-Succinyl-L-homoserine + L-Cysteine <=> L-Cystathionine + Succinate (R03260, EC 2.5.1.48). Catalysed by cystathionine gamma-synthase: H8B22_03010.
Step 6: From the product of step 3: L-Homoserine => O-Phospho-L-homoserine. Reaction R01771 (H8B22_04875), as in step 4 of reaction sequence 8.
Step 7: O-Phospho-L-homoserine => L-Cystathionine. Reaction R13363. No gene is listed for this step.
Step 8: L-Cystathionine => L-Homocysteine. Reaction R01286. No gene is listed for this step.
Step 9: L-Homocysteine => L-Methionine. 5-Methyltetrahydrofolate + L-Homocysteine <=> Tetrahydrofolate + L-Methionine (R00946, EC 2.1.1.13). Catalysed by 5-methyltetrahydrofolate--homocysteine methyltransferase: H8B22_00740, metH (H8B22_00745).

Reaction sequence 14 (genes listed for only part of it):
Step 1: Pyruvate => (R)-2-Methylmalate. Reaction R07399. No gene is listed for this step.
Step 2: (R)-2-Methylmalate => 2-Methylmaleate. (R)-2-Methylmalate <=> 2-Methylmaleate + H2O (R03896, EC 4.2.1.35). Catalysed by 3-isopropylmalate/(R)-2-methylmalate dehydratase large subunit: leuC (H8B22_04855); 3-isopropylmalate/(R)-2-methylmalate dehydratase small subunit: leuD (H8B22_04860).
Step 3: 2-Methylmaleate => D-erythro-3-Methylmalate. 2-Methylmaleate + H2O <=> D-erythro-3-Methylmalate (R03898, EC 4.2.1.35). Catalysed by 3-isopropylmalate/(R)-2-methylmalate dehydratase large subunit: leuC; 3-isopropylmalate/(R)-2-methylmalate dehydratase small subunit: leuD.
Step 4: D-erythro-3-Methylmalate => 2-Oxobutanoate. 2-Oxobutanoate + CO2 + NADH + H+ <=> D-erythro-3-Methylmalate + NAD+ (R00994, EC 1.1.1.85). Catalysed by 3-isopropylmalate dehydrogenase: leuB (H8B22_04865).

Reaction sequence 15 (genes listed for only part of it):
Step 1: 3-Phospho-D-glycerate <=> 3-Phosphonooxypyruvate. 3-Phospho-D-glycerate + NAD+ <=> 3-Phosphonooxypyruvate + NADH + H+ (R01513, EC 1.1.1.95). Catalysed by D-3-phosphoglycerate dehydrogenase / 2-oxoglutarate reductase: H8B22_10670.
Step 2: 3-Phosphonooxypyruvate <=> O-Phospho-L-serine. O-Phospho-L-serine + 2-Oxoglutarate <=> 3-Phosphonooxypyruvate + L-Glutamate (R04173, EC 2.6.1.52). Catalysed by phosphoserine aminotransferase: serC (H8B22_14295).
Step 3: O-Phospho-L-serine => L-Serine. Reaction R00582. No gene is listed for this step.

Further reactions:
- L-Threonine => 2-Oxobutanoate. L-Threonine <=> 2-Oxobutanoate + Ammonia (R00996, EC 4.3.1.19). Catalysed by threonine dehydratase: H8B22_04845, H8B22_07780.
- L-Methionine => S-Adenosyl-L-methionine. Orthophosphate + Diphosphate + S-Adenosyl-L-methionine <=> ATP + L-Methionine + H2O (R00177, EC 2.5.1.6). Catalysed by S-adenosylmethionine synthetase: H8B22_09895.
- N-Acetylornithine => L-Ornithine. N-Acetylornithine + H2O <=> Acetate + L-Ornithine (R00669, EC 3.5.1.16). Catalysed by acetylornithine deacetylase: H8B22_13455.
- L-Arginine => L-Ornithine + Urea. L-Arginine + H2O <=> L-Ornithine + Urea (R00551, EC 3.5.3.1). Catalysed by arginase: rocF (H8B22_04500).
- D-Fructose 6-phosphate <=> D-Fructose 1,6-bisphosphate. ATP + D-Fructose 6-phosphate <=> ADP + D-Fructose 1,6-bisphosphate (R00756, EC 2.7.1.11). Catalysed by ATP-dependent phosphofructokinase / diphosphate-dependent phosphofructokinase: H8B22_04750.
- D-Fructose 1,6-bisphosphate <=> D-Glyceraldehyde 3-phosphate. D-Fructose 1,6-bisphosphate <=> Glycerone phosphate + D-Glyceraldehyde 3-phosphate (R01068, EC 4.1.2.13). Catalysed by fructose-bisphosphate aldolase, class I: H8B22_09760.
- Chorismate <=> Prephenate (R01715, EC 5.4.99.5). Catalysed by chorismate mutase / prephenate dehydratase: pheA (H8B22_14300).
- Prephenate => Phenylpyruvate. Prephenate <=> Phenylpyruvate + H2O + CO2 (R01373, EC 4.2.1.51). Catalysed by chorismate mutase / prephenate dehydratase: pheA.
- Phenylpyruvate => L-Phenylalanine. L-Phenylalanine + 2-Oxoglutarate <=> Phenylpyruvate + L-Glutamate (R00694, EC 2.6.1.1, 2.6.1.9). Catalysed by aspartate aminotransferase: H8B22_10585; histidinol-phosphate aminotransferase: H8B22_13525, H8B22_14305.
- 3-(4-Hydroxyphenyl)pyruvate => L-Tyrosine. L-Tyrosine + 2-Oxoglutarate <=> 3-(4-Hydroxyphenyl)pyruvate + L-Glutamate (R00734, EC 2.6.1.1, 2.6.1.9). Catalysed by aspartate aminotransferase: H8B22_10585; histidinol-phosphate aminotransferase: H8B22_13525, H8B22_14305.
- L-Arogenate => L-Phenylalanine. L-Arogenate <=> L-Phenylalanine + H2O + CO2 (R00691, EC 4.2.1.51). Catalysed by chorismate mutase / prephenate dehydratase: pheA.
- O-Acetyl-L-serine + Hydrogen sulfide => L-Cysteine. O-Acetyl-L-serine + Hydrogen sulfide <=> L-Cysteine + Acetate (R00897, EC 2.5.1.47). Catalysed by cysteine synthase: cysK (H8B22_02730).
- D-Ribose 5-phosphate => 5-Phospho-alpha-D-ribose 1-diphosphate. ATP + D-Ribose 5-phosphate <=> AMP + 5-Phospho-alpha-D-ribose 1-diphosphate (R01049, EC 2.7.6.1). Catalysed by ribose-phosphate pyrophosphokinase: H8B22_10315.
- 3-Methyl-2-oxobutanoic acid => alpha-Isopropylmalate. alpha-Isopropylmalate + CoA <=> Acetyl-CoA + 3-Methyl-2-oxobutanoic acid + H2O (R01213, EC 2.3.3.13). Catalysed by 2-isopropylmalate synthase: H8B22_04850.
- alpha-Isopropylmalate => (2R,3S)-3-Isopropylmalate. (2R,3S)-3-Isopropylmalate <=> alpha-Isopropylmalate (R10170, EC 4.2.1.33). Catalysed by 3-isopropylmalate/(R)-2-methylmalate dehydratase large subunit: leuC; 3-isopropylmalate/(R)-2-methylmalate dehydratase small subunit: leuD.
- (2R,3S)-3-Isopropylmalate => 4-Methyl-2-oxopentanoate. (2R,3S)-3-Isopropylmalate + NAD+ <=> 4-Methyl-2-oxopentanoate + CO2 + NADH + H+ (R10052, EC 1.1.1.85). Catalysed by 3-isopropylmalate dehydrogenase: leuB.
- L-Aspartate <=> Oxaloacetate. L-Aspartate + 2-Oxoglutarate <=> Oxaloacetate + L-Glutamate (R00355, EC 2.6.1.1). Catalysed by aspartate aminotransferase: H8B22_10585.
- L-Aspartate => L-Asparagine. ATP + L-Aspartate + L-Glutamine + H2O <=> AMP + Diphosphate + L-Asparagine + L-Glutamate (R00578, EC 6.3.5.4). Catalysed by asparagine synthase (glutamine-hydrolysing): asnB (H8B22_12350).
- L-Glutamate => L-Glutamine. ATP + L-Glutamate + Ammonia <=> ADP + Orthophosphate + L-Glutamine (R00253, EC 6.3.1.2). Catalysed by glutamine synthetase: glnA (H8B22_06965).
- L-Glutamine => L-Glutamate. 2 L-Glutamate + NADP+ <=> L-Glutamine + 2-Oxoglutarate + NADPH + H+ (R00114, EC 1.4.1.13). Catalysed by glutamate synthase (NADPH) large chain: gltB (H8B22_07580); glutamate synthase (NADPH) small chain: H8B22_07575.
- L-Threonine <=> Glycine. L-Threonine <=> Glycine + Acetaldehyde (R00751, EC 4.1.2.48). Catalysed by threonine aldolase: ltaE (H8B22_05610).
- Glycine <=> L-Serine. 5,10-Methylenetetrahydrofolate + Glycine + H2O <=> Tetrahydrofolate + L-Serine (R00945, EC 2.1.2.1). Catalysed by glycine hydroxymethyltransferase: H8B22_03885.
- L-Serine => Pyruvate. L-Serine <=> Pyruvate + Ammonia (R00220, EC 4.3.1.17, 4.3.1.19). Catalysed by L-serine dehydratase: H8B22_02995; threonine dehydratase: H8B22_04845, H8B22_07780.
- 2-Oxoglutarate <=> L-Glutamate. L-Alanine + 2-Oxoglutarate <=> Pyruvate + L-Glutamate (R00258, EC 2.6.1.2). Catalysed by alanine-synthesizing transaminase: H8B22_05935.
- (S)-1-Pyrroline-5-carboxylate => L-Proline. L-Proline + NAD+ <=> (S)-1-Pyrroline-5-carboxylate + NADH + H+ (R01248, EC 1.5.1.2). Catalysed by pyrroline-5-carboxylate reductase: H8B22_02925.
- O-Phospho-L-serine => L-Cysteine. O-Phospho-L-serine + Hydrogen sulfide <=> L-Cysteine + Orthophosphate (R07274, EC 2.5.1.47). Catalysed by cysteine synthase: cysK.
- L-Phenylalanine => L-Tyrosine. Tetrahydrobiopterin + L-Phenylalanine + Oxygen <=> Dihydrobiopterin + L-Tyrosine + H2O (R01795, EC 1.14.16.1). Catalysed by phenylalanine-4-hydroxylase: H8B22_07450.
- L-Histidinol => L-Histidine. L-Histidinol + 2 NAD+ + H2O <=> L-Histidine + 2 NADH + 2 H+ (R01158, EC 1.1.1.23). Catalysed by histidinol dehydrogenase: hisD.
- L-Leucine <=> 4-Methyl-2-oxopentanoate. L-Leucine + 2-Oxoglutarate <=> 4-Methyl-2-oxopentanoate + L-Glutamate (R01090, EC 2.6.1.42). Catalysed by branched-chain amino acid aminotransferase: H8B22_04840, H8B22_09865.

The pathway described above: Biosynthesis of amino acids - Agrilutibacter terrestris
KEGG pathway lsx01230
Class: Pathway map

This map presents a modular architecture of the biosynthesis pathways of twenty amino acids, which may be viewed as consisting of the core part and its extensions. The core part is the KEGG module for conversion of three-carbon compounds from glyceraldehyde-3P to pyruvate, together with the pathways around serine and glycine. This KEGG module is the most conserved one in the KEGG MODULE database and is found in almost all the completely sequenced genomes. The extensions are the pathways containing the reaction modules RM001, RM033, RM032, and RM002 for biosynthesis of branched-chain amino acids (left) and basic amino acids (bottom), and the pathways for biosynthesis of histidine and aromatic amino acids (top right). It is interesting to note that the so-called essential amino acids that cannot be synthesized in human and other organisms generally appear in these extensions. Furthermore, the bottom extension of basic amino acids appears to be most divergent containing multiple pathways for lysine biosynthesis and multiple gene sets for arginine biosynthesis.

Modules complete in this genome:
- Valine/isoleucine biosynthesis, pyruvate => valine / 2-oxobutanoate => isoleucine (M00019)
- Shikimate pathway, phosphoenolpyruvate + erythrose-4P => chorismate (M00022)
- Tryptophan biosynthesis, chorismate => tryptophan (M00023)
- Histidine biosynthesis, PRPP => histidine (M00026)
- Ornithine biosynthesis, glutamate => ornithine (M00028)
- Cysteine biosynthesis, homocysteine + serine => cysteine (M00338)
- Citrate cycle, first carbon oxidation, oxaloacetate => 2-oxoglutarate (M00010)
- Glycolysis, core module involving three-carbon compounds (M00002)
- PRPP biosynthesis, ribose-5P => PRPP (M00005)
- Pentose phosphate pathway, non-oxidative phase, fructose-6P => ribose-5P (M00007)
- Proline biosynthesis, glutamate => proline (M00015)
- Lysine biosynthesis, succinyl-DAP pathway, aspartate => lysine (M00016)
- Threonine biosynthesis, aspartate => homoserine => threonine (M00018)
- Isoleucine biosynthesis, threonine => 2-oxobutanoate => isoleucine (M00570)
- Leucine biosynthesis, 2-oxoisovalerate => 2-oxoisocaproate (M00432)
- Arginine biosynthesis, glutamate => acetylcitrulline => arginine (M00845)
